Transport, extracellular in Streptococcus agalactiae MRI Z1 012 (part 2 of 3)
Subsystem of AGORA2 Streptococcus agalactiae MRI Z1 012, a genome-scale metabolic model of Streptococcus agalactiae MRI Z1 012, version 2.01. It holds 469 reactions and 127 genes.

reaction | equation | compartment | EC | gene rule | PMID
M-diaminopimelic acid ABC transport | meso-2,6-Diaminoheptanedioate [extracellular space] + ATP [cytosol] + H2O [cytosol] => meso-2,6-Diaminoheptanedioate [cytosol] + ADP [cytosol] + H+ [cytosol] + phosphate [cytosol] | several | - | - | -
Glucuronate transport in via proton symport Diclofenac Acyl Glucuronide | Diclofenac Acyl Glucuronide [extracellular space] + H+ [extracellular space] => Diclofenac Acyl Glucuronide [cytosol] + H+ [cytosol] | several | - | - | -
beta-glucuronidase reaction product export Diclofenac | Diclofenac [cytosol] => Diclofenac [extracellular space] | several | - | - | -
Glucuronate transport in via proton symport Di-N-Desethylamiodarone Glucuronide Conjugate (DDEA_Glc) | Di-N-Desethylamiodarone Glucuronide Conjugate (DDEA_Glc) [extracellular space] + H+ [extracellular space] => Di-N-Desethylamiodarone Glucuronide Conjugate (DDEA_Glc) [cytosol] + H+ [cytosol] | several | - | - | -
beta-glucuronidase reaction product export Di-N-Desethylamiodarone (DDEA) | Di-N-Desethylamiodarone (DDEA) [cytosol] => Di-N-Desethylamiodarone (DDEA) [extracellular space] | several | - | - | -
Glucuronate transport in via proton symport Desmethylastemozole Glucuronide | Desmethylastemozole Glucuronide [extracellular space] + H+ [extracellular space] => Desmethylastemozole Glucuronide [cytosol] + H+ [cytosol] | several | - | - | -
beta-glucuronidase reaction product export Desmethylastemizole | Desmethylastemizole [cytosol] => Desmethylastemizole [extracellular space] | several | - | - | -
Gemcitabine (2,2-difluorodeoxycytidine) Purine nucleoside ABC transporter | ATP [cytosol] + Gemcitabine [extracellular space] + H2O [cytosol] => ADP [cytosol] + Gemcitabine [cytosol] + H+ [cytosol] + phosphate [cytosol] | several | - | 1154863.3.1001_23.peg or 1154863.3.1007_22.peg or 1154863.3.1008_23.peg or 1154863.3.1009_24.peg or 1154863.3.1010_25.peg | -
2,2-Difluorodeoxyuridine export | 2,2-Difluorodeoxyuridine [cytosol] => 2,2-Difluorodeoxyuridine [extracellular space] | several | - | 1154863.3.1001_23.peg or 1154863.3.1007_22.peg or 1154863.3.1008_23.peg or 1154863.3.1009_24.peg or 1154863.3.1010_25.peg | -
Glucuronate transport in via proton symport Digoxin 16-Glucuronide | Digoxin 16-Glucuronide [extracellular space] + H+ [extracellular space] => Digoxin 16-Glucuronide [cytosol] + H+ [cytosol] | several | - | - | -
beta-glucuronidase reaction product export Digoxin | Digoxin [cytosol] => Digoxin [extracellular space] | several | - | - | -
Glucuronate transport in via proton symport Deleobuvir Glucuronide | Deleobuvir Glucuronide [extracellular space] + H+ [extracellular space] => Deleobuvir Glucuronide [cytosol] + H+ [cytosol] | several | - | - | -
beta-glucuronidase reaction product export Deleobuvir | Deleobuvir [cytosol] => Deleobuvir [extracellular space] | several | - | - | -
beta-glucuronidase reaction product export 5-O-Desmethyl Donepezil | 5-O-Desmethyl Donepezil [cytosol] => 5-O-Desmethyl Donepezil [extracellular space] | several | - | - | -
beta-glucuronidase reaction product export 6-O-Desmethyldonepezil | 6-O-Desmethyldonepezil [cytosol] => 6-O-Desmethyldonepezil [extracellular space] | several | - | - | -
Glucuronate transport in via proton symport Donepezil Metabolite M11 | Donepezil Metabolite M11 [extracellular space] + H+ [extracellular space] => Donepezil Metabolite M11 [cytosol] + H+ [cytosol] | several | - | - | -
Glucuronate transport in via proton symport Donepezil Metabolite M12 | Donepezil Metabolite M12 [extracellular space] + H+ [extracellular space] => Donepezil Metabolite M12 [cytosol] + H+ [cytosol] | several | - | - | -
Glucuronate transport in via proton symport Donepezil Metabolite M13 | Donepezil Metabolite M13 [extracellular space] + H+ [extracellular space] => Donepezil Metabolite M13 [cytosol] + H+ [cytosol] | several | - | - | -
Glucuronate transport in via proton symport Donepezil Metabolite M14 | Donepezil Metabolite M14 [extracellular space] + H+ [extracellular space] => Donepezil Metabolite M14 [cytosol] + H+ [cytosol] | several | - | - | -
beta-glucuronidase reaction product export Donepezil Metabolite M9 | Donepezil Metabolite M9 [cytosol] => Donepezil Metabolite M9 [extracellular space] | several | - | - | -
Glucuronate transport in via proton symport Etravarine Dihydroxylated Glucuronide | Etravarine Dihydroxylated Glucuronide [extracellular space] + H+ [extracellular space] => Etravarine Dihydroxylated Glucuronide [cytosol] + H+ [cytosol] | several | - | - | -
beta-glucuronidase reaction product export Etravarine Dihydroxylated (M4  M5  M6) | Etravarine Dihydroxylated (M4, M5, M6) [cytosol] => Etravarine Dihydroxylated (M4, M5, M6) [extracellular space] | several | - | - | -
Glucuronate transport in via proton symport Dihydroxyvoriconazole Glucuronide | Dihydroxyvoriconazole Glucuronide [extracellular space] + H+ [extracellular space] => Dihydroxyvoriconazole Glucuronide [cytosol] + H+ [cytosol] | several | - | - | -
beta-glucuronidase reaction product export Dihydroxyvoriconazole | Dihydroxyvoriconazole [cytosol] => Dihydroxyvoriconazole [extracellular space] | several | - | - | -
Deoxyribose transport via ABC system | ATP [cytosol] + 2-deoxy-D-ribose [extracellular space] + H2O [cytosol] => ADP [cytosol] + 2-deoxy-D-ribose [cytosol] + H+ [cytosol] + phosphate [cytosol] | several | - | SAG0139_RS115915 and SAG0139_RS115925 and SAG0139_RS115920 and SAG0139_RS115930 | -
Glucuronate transport in via proton symport Dextrorphan O-Glucuronide | Dextrorphan O-Glucuronide [extracellular space] + H+ [extracellular space] => Dextrorphan O-Glucuronide [cytosol] + H+ [cytosol] | several | - | - | -
beta-glucuronidase reaction product export Dextrorphan | Dextrorphan [cytosol] => Dextrorphan [extracellular space] | several | - | - | -
D-Lactate Transport via Proton Symport | H+ [extracellular space] + D-lactate [extracellular space] <=> H+ [cytosol] + D-lactate [cytosol] | several | - | - | -
Glucuronate transport in via proton symport Efavirenz Glucuronide | Efavirenz Glucuronide [extracellular space] + H+ [extracellular space] => Efavirenz Glucuronide [cytosol] + H+ [cytosol] | several | - | - | -
beta-glucuronidase reaction product export Efavirenz | Efavirenz [cytosol] => Efavirenz [extracellular space] | several | - | - | -
Glucuronate transport in via proton symport Eltrombopag Glucuronide (M2) | Eltrombopag Glucuronide (M2) [extracellular space] + H+ [extracellular space] => Eltrombopag Glucuronide (M2) [cytosol] + H+ [cytosol] | several | - | - | -
Glucuronate transport in via proton symport Eltrombopag M3 (Glucuronide Conjugate) | Eltrombopag M3 (Glucuronide Conjugate) [extracellular space] + H+ [extracellular space] => Eltrombopag M3 (Glucuronide Conjugate) [cytosol] + H+ [cytosol] | several | - | - | -
Glucuronate transport in via proton symport Eltrombopag M4 (Glucuronide Conjugate) | Eltrombopag M4 (Glucuronide Conjugate) [extracellular space] + H+ [extracellular space] => Eltrombopag M4 (Glucuronide Conjugate) [cytosol] + H+ [cytosol] | several | - | - | -
beta-glucuronidase reaction product export Eltrombopag | Eltrombopag [cytosol] => Eltrombopag [extracellular space] | several | - | - | -
beta-glucuronidase reaction product export estradiol | Estradiol c [cytosol] => Estradiol c [extracellular space] | several | - | - | -
beta-glucuronidase reaction product export estriol | Estriol c [cytosol] => Estriol c [extracellular space] | several | - | - | -
beta-glucuronidase reaction product export estrone | Estrone cytosol [cytosol] => Estrone cytosol [extracellular space] | several | - | - | -
ethanol reversible transport via proton symport | Ethanol [extracellular space] + H+ [extracellular space] <=> Ethanol [cytosol] + H+ [cytosol] | several | - | - | -
Glucuronate transport in via proton symport Ezetimibe Glucuronide | Ezetimibe Glucuronide [extracellular space] + H+ [extracellular space] => Ezetimibe Glucuronide [cytosol] + H+ [cytosol] | several | - | - | -
beta-glucuronidase reaction product export Ezetimibe | Ezetimibe [cytosol] => Ezetimibe [extracellular space] | several | - | - | -
iron (II) transport via ABC system | ATP [cytosol] + Fe2+ [extracellular space] + H2O [cytosol] => ADP [cytosol] + Fe2+ [cytosol] + H+ [cytosol] + phosphate [cytosol] | several | - | - | -
iron (III) transport via ABC system | ATP [cytosol] + Fe3+ [extracellular space] + H2O [cytosol] => ADP [cytosol] + Fe3+ [cytosol] + H+ [cytosol] + phosphate [cytosol] | several | 3.6.3.30 | - | -
Ferrichrome transport via ABC module | ATP [cytosol] + Ferrichrome [extracellular space] + H2O [cytosol] => ADP [cytosol] + Ferrichrome [cytosol] + H+ [cytosol] + phosphate [cytosol] | several | - | (unknown gene and SAG0139_RS115370 and unknown gene) or ((SAG0139_RS117215 or SAG0139_RS115360) and unknown genes | -
iron (III) dicitrate transport via ABC system | ATP [cytosol] + 2 Citrate [extracellular space] + Fe3+ [extracellular space] + H2O [cytosol] => ADP [cytosol] + 2 Citrate [cytosol] + Fe3+ [cytosol] + H+ [cytosol] + phosphate [cytosol] | several | - | SAG0139_RS115355 | -
Folate Transport by ABCa11 | ATP [cytosol] + Folate [cytosol] + H2O [cytosol] => ADP [cytosol] + Folate [extracellular space] + H+ [cytosol] + phosphate [cytosol] | several | - | 1154863.3.934_27.peg | -
formate transport via diffusion | Formate [extracellular space] <=> Formate [cytosol] | several | - | - | -
D-fructose transport via PEP:Pyr PTS | D-Fructose [extracellular space] + Phosphoenolpyruvate [cytosol] => D-Fructose 1-phosphate [cytosol] + Pyruvate [cytosol] | several | - | SAG0139_RS114605 and (SAG0139_RS120655 or SAG0139_RS118850) and SAG0139_RS120655 and SAG0139_RS120655 and unknown gene | -
Glucuronate transport in via proton symport fluvstatin-glucuronide | fluvstatin-glucuronide [extracellular space] + H+ [extracellular space] => fluvstatin-glucuronide [cytosol] + H+ [cytosol] | several | - | - | -
Glucuronate transport in via proton symport des-isopropyl-dihydro-fluvastatin-tetranor-glucuronide | des-isopropyl-dihydro-fluvastatin-tetranor-glucuronide [extracellular space] + H+ [extracellular space] => des-isopropyl-dihydro-fluvastatin-tetranor-glucuronide [cytosol] + H+ [cytosol] | several | - | - | -
beta-glucuronidase reaction product export des-isopropyl-dihydro-fluvastatin-tetranor | des-isopropyl-dihydro-fluvastatin-tetranor [cytosol] => des-isopropyl-dihydro-fluvastatin-tetranor [extracellular space] | several | - | - | -
beta-glucuronidase reaction product export fluvastatin | fluvastatin [cytosol] => fluvastatin [extracellular space] | several | - | - | -
Galactitol transport via PEP:Pyr PTS | galactitol [extracellular space] + Phosphoenolpyruvate [cytosol] => Galactitol 1-phosphate [cytosol] + Pyruvate [cytosol] | several | - | SAG0139_RS114605 and SAG0139_RS119850 and unknown genes | -
D-galactose transport via ABC system | ATP [cytosol] + D-Galactose [extracellular space] + H2O [cytosol] => ADP [cytosol] + D-Galactose [cytosol] + H+ [cytosol] + phosphate [cytosol] | several | 3.6.3.17 | - | -
D-glucosamine transport via PEP:Pyr PTS | D-Glucosamine [extracellular space] + Phosphoenolpyruvate [cytosol] => D-Glucosamine 6-phosphate [cytosol] + Pyruvate [cytosol] | several | - | unknown gene and SAG0139_RS114605 | -
gbbtn[c] ABC transport | ATP [cytosol] + gamma-butyrobetaine [extracellular space] + H2O [cytosol] => ADP [cytosol] + gamma-butyrobetaine [cytosol] + H+ [cytosol] + phosphate [cytosol] | several | - | SAG0139_RS119895 and SAG0139_RS119895 and SAG0139_RS119890 | -
Glucuronate transport in via proton symport glucuronide-conjugate of 3-methoxy-acetaminophen | glucuronide-conjugate of 3-methoxy-acetaminophen [extracellular space] + H+ [extracellular space] => glucuronide-conjugate of 3-methoxy-acetaminophen [cytosol] + H+ [cytosol] | several | - | - | -
glucuronate transport in via proton symport | D-glucuronate [extracellular space] + H+ [extracellular space] <=> D-glucuronate [cytosol] + H+ [cytosol] | several | - | - | -
D-glucose transport via ABC system | ATP [cytosol] + D-glucose [extracellular space] + H2O [cytosol] => ADP [cytosol] + D-glucose [cytosol] + H+ [cytosol] + phosphate [cytosol] | several | 3.6.3.17 | SAG0139_RS112820 | -
D-glucose transport via PEP:Pyr PTS | D-glucose [extracellular space] + Phosphoenolpyruvate [cytosol] => D-Glucose 6-phosphate [cytosol] + Pyruvate [cytosol] | several | - | unknown genes and SAG0139_RS114605) or (SAG0139_RS112990 and SAG0139_RS112990) | -
L-glutamine transport via ABC system | ATP [cytosol] + L-glutamine [extracellular space] + H2O [cytosol] => ADP [cytosol] + L-glutamine [cytosol] + H+ [cytosol] + phosphate [cytosol] | several | 3.6.3.21 | 1154863.3.1834_24.peg | -
Glucuronate transport in via proton symport Galantamine Glucuronide | Galantamine Glucuronide [extracellular space] + H+ [extracellular space] => Galantamine Glucuronide [cytosol] + H+ [cytosol] | several | - | - | -
beta-glucuronidase reaction product export Galantamine | Galantamine [cytosol] => Galantamine [extracellular space] | several | - | - | -
L-glutamate transport via proton symport, reversible | L-glutamate [extracellular space] + H+ [extracellular space] <=> L-glutamate [cytosol] + H+ [cytosol] | several | - | - | -
Glycyl-L-asparagine transport via ABC system | ATP [cytosol] + Glycyl-L-asparagine [extracellular space] + H2O [cytosol] => ADP [cytosol] + Glycyl-L-asparagine [cytosol] + H+ [cytosol] + phosphate [cytosol] | several | - | SAG0139_RS121095 or (SAG0139_RS121085 or SAG0139_RS112050) or (SAG0139_RS121090 or SAG0139_RS112055) or (SAG0139_RS121075 or SAG0139_RS115510) | -
Glycyl-L-aspartate transport via ABC system | ATP [cytosol] + Glycyl-L-aspartate [extracellular space] + H2O [cytosol] => ADP [cytosol] + Glycyl-L-aspartate [cytosol] + H+ [cytosol] + phosphate [cytosol] | several | - | SAG0139_RS121095 or (SAG0139_RS112050 or SAG0139_RS121085) or (SAG0139_RS112055 or SAG0139_RS121090) or (SAG0139_RS115510 or SAG0139_RS121075) | -
Glycine betaine transport via ABC system | ATP [cytosol] + glycine betaine [extracellular space] + H2O [cytosol] => ADP [cytosol] + glycine betaine [cytosol] + H+ [cytosol] + phosphate [cytosol] | several | - | (SAG0139_RS119895 and SAG0139_RS119890 and SAG0139_RS119895) or SAG0139_RS115645 or SAG0139_RS0110980 or SAG0139_RS119890 | -
Glycine betaine transport via proton symport, reversible | glycine betaine [extracellular space] + H+ [extracellular space] <=> glycine betaine [cytosol] + H+ [cytosol] | several | - | SAG0139_RS116805 | -
glycerol-3-phosphate transport in via proton symport | Glycerol 3-phosphate [extracellular space] + H+ [extracellular space] <=> Glycerol 3-phosphate [cytosol] + H+ [cytosol] | several | - | SAG0139_RS112390 | -
Gly-Cys ABC transporter | ATP [cytosol] + Gly-Cys [extracellular space] + H2O [cytosol] => ADP [cytosol] + Gly-Cys [cytosol] + H+ [cytosol] + phosphate [cytosol] | several | - | SAG0139_RS121095 or (SAG0139_RS121085 or SAG0139_RS112050) or (SAG0139_RS112055 or SAG0139_RS121090) or (SAG0139_RS121075 or SAG0139_RS115510) | -
Glycerol Transport via Channel | Glycerol [cytosol] <=> Glycerol [extracellular space] | several | - | QOR44_RS01580 [WP_000350763.1] or SAG0139_RS119400 or SAG0139_RS118170 | -
Glycyl-L-glutamine transport via ABC system | ATP [cytosol] + Glycyl-L-glutamine [extracellular space] + H2O [cytosol] => ADP [cytosol] + Glycyl-L-glutamine [cytosol] + H+ [cytosol] + phosphate [cytosol] | several | - | SAG0139_RS121095 or (SAG0139_RS121085 or SAG0139_RS112050) or (SAG0139_RS121090 or SAG0139_RS112055) or (SAG0139_RS121075 or SAG0139_RS115510) | -
Glycyl-L-glutamate transport via ABC system | ATP [cytosol] + Glycyl-L-glutamate [extracellular space] + H2O [cytosol] => ADP [cytosol] + Glycyl-L-glutamate [cytosol] + H+ [cytosol] + phosphate [cytosol] | several | - | SAG0139_RS121095 or (SAG0139_RS121085 or SAG0139_RS112050) or (SAG0139_RS121090 or SAG0139_RS112055) or (SAG0139_RS115510 or SAG0139_RS121075) | -
Transport of Glycylleucine by the Apical Pept1 Amino Acid Transporters | Glycylleucine [extracellular space] + H+ [extracellular space] => Glycylleucine [cytosol] + H+ [cytosol] | several | - | SAG0139_RS121095 or (SAG0139_RS121085 or SAG0139_RS112050) or (SAG0139_RS121090 or SAG0139_RS112055) or (SAG0139_RS115510 or SAG0139_RS121075) | -
Glycyl-L-methionine transport via ABC system | ATP [cytosol] + Glycyl-L-methionine [extracellular space] + H2O [cytosol] => ADP [cytosol] + Glycyl-L-methionine [cytosol] + H+ [cytosol] + phosphate [cytosol] | several | - | SAG0139_RS121095 or (SAG0139_RS121085 or SAG0139_RS112050) or (SAG0139_RS121090 or SAG0139_RS112055) or (SAG0139_RS121075 or SAG0139_RS115510) | -
Glycyl-L-phenylalanine transport via ABC system | ATP [cytosol] + Glycylphenylalanine [extracellular space] + H2O [cytosol] => ADP [cytosol] + Glycylphenylalanine [cytosol] + H+ [cytosol] + phosphate [cytosol] | several | - | SAG0139_RS121095 or (SAG0139_RS112050 or SAG0139_RS121085) or (SAG0139_RS121090 or SAG0139_RS112055) or (SAG0139_RS121075 or SAG0139_RS115510) | -
Glycyl-L-proline transport via ABC system | ATP [cytosol] + Glycylproline [extracellular space] + H2O [cytosol] => ADP [cytosol] + Glycylproline [cytosol] + H+ [cytosol] + phosphate [cytosol] | several | - | SAG0139_RS121095 or (SAG0139_RS121085 or SAG0139_RS112050) or (SAG0139_RS112055 or SAG0139_RS121090) or (SAG0139_RS115510 or SAG0139_RS121075) | -
Glycyl-L-tyrosine transport via ABC system | ATP [cytosol] + Glycyl-L-tyrosine [extracellular space] + H2O [cytosol] => ADP [cytosol] + Glycyl-L-tyrosine [cytosol] + H+ [cytosol] + phosphate [cytosol] | several | - | SAG0139_RS121095 or (SAG0139_RS112050 or SAG0139_RS121085) or (SAG0139_RS112055 or SAG0139_RS121090) or (SAG0139_RS121075 or SAG0139_RS115510) | -
Glucuronate transport in via proton symport Gemfibrozil 1-O-Beta-Glucuronide | Gemfibrozil 1-O-Beta-Glucuronide [extracellular space] + H+ [extracellular space] => Gemfibrozil 1-O-Beta-Glucuronide [cytosol] + H+ [cytosol] | several | - | - | -
Glucuronate transport in via proton symport M3 Glucuronide | M3 Glucuronide [extracellular space] + H+ [extracellular space] => M3 Glucuronide [cytosol] + H+ [cytosol] | several | - | - | -
beta-glucuronidase reaction product export Gemfibrozil M3 (Benzoic Acid Metabolite) | Gemfibrozil M3 (Benzoic Acid Metabolite) [cytosol] => Gemfibrozil M3 (Benzoic Acid Metabolite) [extracellular space] | several | - | - | -
Glucuronate transport in via proton symport M2 Glucuronide | M2 Glucuronide [extracellular space] + H+ [extracellular space] => M2 Glucuronide [cytosol] + H+ [cytosol] | several | - | - | -
beta-glucuronidase reaction product export Gemfibrozil M2 (Benzyl Alcohol Metabolite) | Gemfibrozil M2 (Benzyl Alcohol Metabolite) [cytosol] => Gemfibrozil M2 (Benzyl Alcohol Metabolite) [extracellular space] | several | - | - | -
Glucuronate transport in via proton symport M1 Glucuronide | M1 Glucuronide [extracellular space] + H+ [extracellular space] => M1 Glucuronide [cytosol] + H+ [cytosol] | several | - | - | -
beta-glucuronidase reaction product export Gemfibrozil M1 (4-Ring Hydroxylated Metabolite) | Gemfibrozil M1 (4-Ring Hydroxylated Metabolite) [cytosol] => Gemfibrozil M1 (4-Ring Hydroxylated Metabolite) [extracellular space] | several | - | - | -
beta-glucuronidase reaction product export Gemfibrozil | Gemfibrozil [cytosol] => Gemfibrozil [extracellular space] | several | - | - | -
Glucuronate transport in via proton symport glucuronide-thiomethyl-acetaminophen conjugate | glucuronide-thiomethyl-acetaminophen conjugate [extracellular space] + H+ [extracellular space] => glucuronide-thiomethyl-acetaminophen conjugate [cytosol] + H+ [cytosol] | several | - | - | -
H2O Transport via Diffusion | H2O [extracellular space] <=> H2O [cytosol] | several | - | - | -
Heme transport via ABC system | ATP [cytosol] + H2O [cytosol] + Protoheme [extracellular space] => ADP [cytosol] + H+ [cytosol] + Protoheme [cytosol] + phosphate [cytosol] | several | 3.6.3.41 | - | -
Transport of L-Histidine by Y+ Transporter | L-histidine [cytosol] <=> L-histidine [extracellular space] | several | - | 1154863.3.1847_16.peg | -
Hydroxymethylpyrimidine transport via ABC | 4-Amino-5-hydroxymethyl-2-methylpyrimidine [extracellular space] + ATP [cytosol] + H2O [cytosol] => 4-Amino-5-hydroxymethyl-2-methylpyrimidine [cytosol] + ADP [cytosol] + H+ [cytosol] + phosphate [cytosol] | several | - | 1154863.3.1055.peg | -
Glucuronate transport in via proton symport Hesperetin 3 7-Diglucuronide | H+ [extracellular space] + Hesperetin 3,7-Diglucuronide [extracellular space] => H+ [cytosol] + Hesperetin 3,7-Diglucuronide [cytosol] | several | - | - | -
Glucuronate transport in via proton symport Hesperetin 3-O-Glucuronide 7-Sulfate | H+ [extracellular space] + Hesperetin 3-O-Glucuronide 7-Sulfate [extracellular space] => H+ [cytosol] + Hesperetin 3-O-Glucuronide 7-Sulfate [cytosol] | several | - | - | -
beta-glucuronidase reaction product export Hesperetin 3-O-Sulfate | Hesperetin 3-O-Sulfate [cytosol] => Hesperetin 3-O-Sulfate [extracellular space] | several | - | - | -
Glucuronate transport in via proton symport Hesperetin 7-O-Glucuronide 3-Sulfate | H+ [extracellular space] + Hesperetin 7-O-Glucuronide 3-Sulfate [extracellular space] => H+ [cytosol] + Hesperetin 7-O-Glucuronide 3-Sulfate [cytosol] | several | - | - | -
beta-glucuronidase reaction product export Hesperetin 7-O-Sulfate | Hesperetin 7-O-Sulfate [cytosol] => Hesperetin 7-O-Sulfate [extracellular space] | several | - | - | -
beta-glucuronidase reaction product export Hesperetin | Hesperetin [cytosol] => Hesperetin [extracellular space] | several | - | - | -
Glucuronate transport in via proton symport ibuprofen acyl glucuronide | H+ [extracellular space] + ibuprofen acyl glucuronide [extracellular space] => H+ [cytosol] + ibuprofen acyl glucuronide [cytosol] | several | - | - | -
beta-glucuronidase reaction product export ibuprofen-S | ibuprofen-S [cytosol] => ibuprofen-S [extracellular space] | several | - | - | -
L-isoleucine transport via ABC system | ATP [cytosol] + H2O [cytosol] + L-isoleucine [extracellular space] => ADP [cytosol] + H+ [cytosol] + L-isoleucine [cytosol] + phosphate [cytosol] | several | - | 1154863.3.1929.peg or 1154863.3.1930_25.peg or 1154863.3.1931_26.peg or 1154863.3.1932_23.peg or 1154863.3.1933_22.peg | -
Transport of L-Isoleucine  via Diffusion | L-isoleucine [extracellular space] <=> L-isoleucine [cytosol] | several | - | 1154863.3.625_29.peg | -
L isoleucine transport in via proton symport | H+ [extracellular space] + L-isoleucine [extracellular space] => H+ [cytosol] + L-isoleucine [cytosol] | several | - | SAG0139_RS119275 or SAG0139_RS111885 | -
Transport of L-Isoleucine  via Sodium Symport | L-isoleucine [extracellular space] + Sodium [extracellular space] => L-isoleucine [cytosol] + Sodium [cytosol] | several | - | 1154863.3.1911_27.peg or 1154863.3.395_27.peg | -
Glucuronate transport in via proton symport Indomethacin Glucuronide | H+ [extracellular space] + Indomethacin Glucuronide [extracellular space] => H+ [cytosol] + Indomethacin Glucuronide [cytosol] | several | - | - | -
beta-glucuronidase reaction product export Indomethacin | Indomethacin [cytosol] => Indomethacin [extracellular space] | several | - | - | -
Glucuronate transport in via proton symport Indanyl Glucuronide M1 | H+ [extracellular space] + Indanyl Glucuronide M1 [extracellular space] => H+ [cytosol] + Indanyl Glucuronide M1 [cytosol] | several | - | - | -
beta-glucuronidase reaction product export Indinavir | Indinavir [cytosol] => Indinavir [extracellular space] | several | - | - | -
Glucuronate transport in via proton symport Isosorbide 5-Mononitrate 2-Beta-D-Glucuronide | H+ [extracellular space] + Isosorbide 5-Mononitrate 2-Beta-D-Glucuronide [extracellular space] => H+ [cytosol] + Isosorbide 5-Mononitrate 2-Beta-D-Glucuronide [cytosol] | several | - | - | -
beta-glucuronidase reaction product export Isosorbide 5-Mononitrate | Isosorbide 5-Mononitrate [cytosol] => Isosorbide 5-Mononitrate [extracellular space] | several | - | - | -
Glucuronate transport in via proton symport Ketoprofen Glucuronide | H+ [extracellular space] + Ketoprofen Glucuronide [extracellular space] => H+ [cytosol] + Ketoprofen Glucuronide [cytosol] | several | - | - | -
beta-glucuronidase reaction product export Ketoprofen (2-(3-Benzoylphenyl)Propionic Acid) | Ketoprofen (2-(3-Benzoylphenyl)Propionic Acid) [cytosol] => Ketoprofen (2-(3-Benzoylphenyl)Propionic Acid) [extracellular space] | several | - | - | -
Lactose transport via PEP:Pyr PTS | Lactose [extracellular space] + Phosphoenolpyruvate [cytosol] => Lactose 6-phosphate [cytosol] + Pyruvate [cytosol] | several | 2.8.3.1 | SAG0139_RS120165 or SAG0139_RS120170 or SAG0139_RS120165 | -
L-leucine transport via ABC system | ATP [cytosol] + H2O [cytosol] + L-leucine [extracellular space] => ADP [cytosol] + H+ [cytosol] + L-leucine [cytosol] + phosphate [cytosol] | several | - | 1154863.3.1929.peg or 1154863.3.1930_25.peg or 1154863.3.1931_26.peg or 1154863.3.1932_23.peg or 1154863.3.1933_22.peg | -
L-leucine reversible transport via proton symport | H+ [extracellular space] + L-leucine [extracellular space] <=> H+ [cytosol] + L-leucine [cytosol] | several | - | SAG0139_RS111885 or SAG0139_RS119275 | -
Transport of L-Leucine via Sodium Symport | L-leucine [extracellular space] + Sodium [extracellular space] => L-leucine [cytosol] + Sodium [cytosol] | several | - | 1154863.3.1911_27.peg or 1154863.3.395_27.peg | -
beta-glucuronidase reaction product export Losartan-E3174/ losartan-M6 | Losartan-E3174/ losartan-M6 [cytosol] => Losartan-E3174/ losartan-M6 [extracellular space] | several | - | - | -
Glucuronate transport in via proton symport Losartan-N1-glucuronide | H+ [extracellular space] + Losartan-N1-glucuronide [extracellular space] => H+ [cytosol] + Losartan-N1-glucuronide [cytosol] | several | - | - | -
Glucuronate transport in via proton symport Losartan-M4 (glucuronide derivative) | H+ [extracellular space] + Losartan-M4 (glucuronide derivative) [extracellular space] => H+ [cytosol] + Losartan-M4 (glucuronide derivative) [cytosol] | several | - | - | -
Glucuronate transport in via proton symport Losartan-N2-glucuronide / Losartan-M7 | H+ [extracellular space] + Losartan-N2-glucuronide / Losartan-M7 [extracellular space] => H+ [cytosol] + Losartan-N2-glucuronide / Losartan-M7 [cytosol] | several | - | - | -
beta-glucuronidase reaction product export Losartan | Losartan [cytosol] => Losartan [extracellular space] | several | - | - | -
L-lysine reversible transport via proton symport | H+ [extracellular space] + L-lysine [extracellular space] <=> H+ [cytosol] + L-lysine [cytosol] | several | - | 1154863.3.1087_25.peg | -
L-Lactate Reversible Transport via Proton Symport | H+ [extracellular space] + L-lactate [extracellular space] <=> H+ [cytosol] + L-lactate [cytosol] | several | - | - | -
maltohexaose transport via ABC system | ATP [cytosol] + H2O [cytosol] + Maltohexaose [extracellular space] => ADP [cytosol] + H+ [cytosol] + Maltohexaose [cytosol] + phosphate [cytosol] | several | - | SAG0139_RS112365 or SAG0139_RS112360 or SAG0139_RS112370 | -
Maltotriose transport via ABC system | ATP [cytosol] + H2O [cytosol] + maltotriose [extracellular space] => ADP [cytosol] + H+ [cytosol] + maltotriose [cytosol] + phosphate [cytosol] | several | 3.6.3 | SAG0139_RS112370 and SAG0139_RS112360 and unknown gene and SAG0139_RS112365 | -
maltose transport via ABC system | ATP [cytosol] + H2O [cytosol] + Maltose [extracellular space] => ADP [cytosol] + H+ [cytosol] + Maltose [cytosol] + phosphate [cytosol] | several | 3.6.3.19 | SAG0139_RS112820 or (SAG0139_RS112365 and SAG0139_RS112370 and SAG0139_RS112360) | -
maltose transport via PEP:Pyr PTS | Maltose [extracellular space] + Phosphoenolpyruvate [cytosol] => Maltose 6-phosphate [cytosol] + Pyruvate [cytosol] | several | - | SAG0139_RS114605 and SAG0139_RS112990 and SAG0139_RS112990 and unknown gene | -
D-mannose transport via PEP:Pyr PTS | D-Mannose [extracellular space] + Phosphoenolpyruvate [cytosol] => D-Mannose 6-phosphate [cytosol] + Pyruvate [cytosol] | several | - | (SAG0139_RS112935 or SAG0139_RS118565) or (unknown gene and SAG0139_RS118575 and SAG0139_RS114605 and SAG0139_RS118575 and SAG0139_RS118570) | -
Glucuronate transport in via proton symport Midazolam-glucuronide | H+ [extracellular space] + Midazolam-Glucuronide [extracellular space] => H+ [cytosol] + Midazolam-Glucuronide [cytosol] | several | - | - | -
Glucuronate transport in via proton symport Midazolam Glucuronide | H+ [extracellular space] + Midazolam Glucuronide [extracellular space] => H+ [cytosol] + Midazolam Glucuronide [cytosol] | several | - | - | -
beta-glucuronidase reaction product export Midazolam | Midazolam [cytosol] => Midazolam [extracellular space] | several | - | - | -
L-methionyl-L-alanine transport via ABC system | ATP [cytosol] + H2O [cytosol] + L-methionyl-L-alanine [extracellular space] => ADP [cytosol] + H+ [cytosol] + L-methionyl-L-alanine [cytosol] + phosphate [cytosol] | several | - | SAG0139_RS121095 or (SAG0139_RS121085 or SAG0139_RS112050) or (SAG0139_RS112055 or SAG0139_RS121090) or (SAG0139_RS115510 or SAG0139_RS121075) | -
D-methionine transport via ABC system | ATP [cytosol] + H2O [cytosol] + D-Methionine [extracellular space] => ADP [cytosol] + H+ [cytosol] + D-Methionine [cytosol] + phosphate [cytosol] | several | - | (SAG0139_RS119265 or SAG0139_RS114375) and (SAG0139_RS114380 or SAG0139_RS115540 or SAG0139_RS119250) and unknown gene | -
L-methionine S-oxide transport via ABC system | ATP [cytosol] + H2O [cytosol] + L-Methionine Sulfoxide [extracellular space] => ADP [cytosol] + H+ [cytosol] + L-Methionine Sulfoxide [cytosol] + phosphate [cytosol] | several | - | (SAG0139_RS119250 or SAG0139_RS115540 or SAG0139_RS114380) and unknown gene and (SAG0139_RS119265 or SAG0139_RS114375) | -
L-methionine R-oxide transport via ABC system | ATP [cytosol] + H2O [cytosol] + L-methionine-R-sulfoxide [extracellular space] => ADP [cytosol] + H+ [cytosol] + L-methionine-R-sulfoxide [cytosol] + phosphate [cytosol] | several | - | (SAG0139_RS119265 or SAG0139_RS114375) and unknown gene and (SAG0139_RS114380 or SAG0139_RS115540 or SAG0139_RS119250) | -
L-methionine transport via ABC system | ATP [cytosol] + H2O [cytosol] + L-methionine [extracellular space] => ADP [cytosol] + H+ [cytosol] + L-methionine [cytosol] + phosphate [cytosol] | several | - | 1154863.3.366_23.peg or 1154863.3.391_28.peg or 1154863.3.392_27.peg or 1154863.3.393_26.peg or 1154863.3.398_23.peg or 1154863.3.64_23.peg | -
Glucuronate transport in via proton symport Misonidazole Glucuronide | H+ [extracellular space] + Misonidazole Glucuronide [extracellular space] => H+ [cytosol] + Misonidazole Glucuronide [cytosol] | several | - | - | -
beta-glucuronidase reaction product export Misonidazole | Misonidazole [cytosol] => Misonidazole [extracellular space] | several | - | - | -
Menaquinone secretion (menaquinone 7) | Menaquinone 7 [extracellular space] => Menaquinone 7 [cytosol] | several | - | - | -
mannitol transport via PEP:Pyr PTS | D-Mannitol [extracellular space] + Phosphoenolpyruvate [cytosol] => D-Mannitol 1-phosphate [cytosol] + Pyruvate [cytosol] | several | - | SAG0139_RS114605 and unknown genes | -
manganese transport via ABC system | ATP [cytosol] + H2O [cytosol] + Mn2+ [extracellular space] => ADP [cytosol] + H+ [cytosol] + Mn2+ [cytosol] + phosphate [cytosol] | several | 3.6.3.35 | SAG0139_RS111985 and unknown gene and SAG0139_RS111990 and SAG0139_RS111980 | -
manganese transport in via proton symport | H+ [extracellular space] + Mn2+ [extracellular space] => H+ [cytosol] + Mn2+ [cytosol] | several | - | SAG0139_RS114230 | -
Glucuronate transport in via proton symport Morphine 3-Glucuronide | H+ [extracellular space] + Morphine 3-Glucuronide [extracellular space] => H+ [cytosol] + Morphine 3-Glucuronide [cytosol] | several | - | - | -
Glucuronate transport in via proton symport Morphine 6-Glucuronide | H+ [extracellular space] + Morphine 6-Glucuronide [extracellular space] => H+ [cytosol] + Morphine 6-Glucuronide [cytosol] | several | - | - | -
beta-glucuronidase reaction product export Morphine | Morphine [cytosol] => Morphine [extracellular space] | several | - | - | -
Glucuronate transport in via proton symport Metronidazole Beta-D-Glucuronide | H+ [extracellular space] + Metronidazole Beta-D-Glucuronide [extracellular space] => H+ [cytosol] + Metronidazole Beta-D-Glucuronide [cytosol] | several | - | - | -
beta-glucuronidase reaction product export Metronidazole | Metronidazole [cytosol] => Metronidazole [extracellular space] | several | - | - | -
Nicotinic acid transport in via ABC transporter | ATP [cytosol] + H2O [cytosol] + Nicotinate [extracellular space] => ADP [cytosol] + H+ [cytosol] + Nicotinate [cytosol] + phosphate [cytosol] | several | - | 1154863.3.1952.peg | -
Sodium Proton Antiporter (H:Na Is 1:1) | H+ [extracellular space] + Sodium [cytosol] <=> H+ [cytosol] + Sodium [extracellular space] | several | - | (SAG0139_RS112645 or SAG0139_RS116185) or ((SAG0139_RS116185 or SAG0139_RS112645) and unknown gene) | -
Transport of Ammonium ion | Ammonium [extracellular space] <=> Ammonium [cytosol] | several | 3.2.1.18 | - | -
Glucuronate transport in via proton symport Nisoldipine (M5) Glucuronide | H+ [extracellular space] + Nisoldipine (M5) Glucuronide [extracellular space] => H+ [cytosol] + Nisoldipine (M5) Glucuronide [cytosol] | several | - | - | -
beta-glucuronidase reaction product export Nisoldipine (M5) | Nisoldipine (M5) [cytosol] => Nisoldipine (M5) [extracellular space] | several | - | - | -
Glucuronate transport in via proton symport Norverapamil Glucuronide | H+ [extracellular space] + Norverapamil Glucuronide [extracellular space] => H+ [cytosol] + Norverapamil Glucuronide [cytosol] | several | - | - | -